Lactobacillus_coryniformis_subsp_coryniformis_CECT_5711 (opencobra/cobratoolbox): Terpenoid backbone biosynthesis
Organism: Loigolactobacillus coryniformis
5 reactions and 4 genes.

1. 4-(cytidine 5-diphospho)-2-C-methyl-D-erythritol kinase, EC 2.7.1.148
   4-(cytidine 5-diphospho)-2-C-methyl-D-erythritol + ATP → 2-phospho-4-(cytidine 5-diphospho)-2-C-methyl-D-erythritol + ADP + H+  (cytosol)
   Genes: g.25201.CDS.213

2. geranylgeranyltranstransferase, EC 2.5.1.81
   2-trans,6-trans,10-trans-geranylgeranyl diphosphate(3-) + Isopentenyl diphosphate → all-trans-Pentaprenyl diphosphate + Diphosphate  (cytosol)
   Genes: (g.25201.CDS.1817 or g.25201.CDS.1838) or g.25201.CDS.1697

3. trans-pentaprenyltranstransferase, EC 2.5.1.-
   Isopentenyl diphosphate + all-trans-Pentaprenyl diphosphate → all-trans-Hexaprenyl diphosphate + Diphosphate  (cytosol)
   Genes: (g.25201.CDS.1817 or g.25201.CDS.1838) or g.25201.CDS.1697

4. trans-hexaprenyltranstransferase, EC 2.5.1.-
   all-trans-Hexaprenyl diphosphate + Isopentenyl diphosphate → all-trans-Heptaprenyl diphosphate + Diphosphate  (cytosol)
   Genes: g.25201.CDS.1697 and (g.25201.CDS.1817 or g.25201.CDS.1838)

5. all-trans-Heptaprenyltransferase
   all-trans-Heptaprenyl diphosphate + Isopentenyl diphosphate → all-trans-Octaprenyl diphosphate + Diphosphate  (cytosol)
   Genes: unknown gene